A KEGG organism pathway
Organism: Sulfitobacter sp. PM12 (Prokaryotes > Bacteria > Alphaproteobacteria > Sulfitobacter)
Genes are placed on KEGG's reference pathway by orthology. The organism may not use every step.
Only part of this genome's gene assignments is listed here.

Reactions:
L-Alanine <=> Pyruvate. L-Alanine + NAD+ + H2O <=> Pyruvate + Ammonia + NADH + H+ (R00396, EC 1.4.1.1). Catalysed by alanine dehydrogenase: ald (AADW22_03545).

The pathway described above: Taurine and hypotaurine metabolism - Sulfitobacter sp. PM12
KEGG pathway sulp00430
Class: Metabolism > Metabolism of other amino acids
